Cardiolipin Biosynthesis CL(20:2(11Z,14Z)/20:5(5Z,8Z,11Z,14Z,17Z)/20:3(11Z,14Z,17Z)/18:4(6Z,9Z,12Z,15Z)) (SMP0251629)

Organism: Homo sapiens
Category: Metabolite Pathway / Metabolic

Description:
Cardiolipin (CL) is an important component of the inner mitochondrial membrane where it constitutes about 20% of the total lipid composition. It is essential for the optimal function of numerous enzymes that are involved in mitochondrial energy metabolism (Wikipedia). Cardiolipin biosynthesis occurs mainly in the mitochondria, but there also exists an alternative synthesis route for CDP-diacylglycerol that takes place in the endoplasmic reticulum. This second route may supplement this pathway. All membrane-localized enzymes are coloured dark green in the image. First, dihydroxyacetone phosphate (or glycerone phosphate) from glycolysis is used by the cytosolic enzyme glycerol-3-phosphate dehydrogenase [NAD(+)] to synthesize sn-glycerol 3-phosphate. Second, the mitochondrial outer membrane enzyme glycerol-3-phosphate acyltransferase esterifies an acyl-group to the sn-1 position of sn-glycerol 3-phosphate to form 1-acyl-sn-glycerol 3-phosphate (lysophosphatidic acid or LPA). Third, the enzyme 1-acyl-sn-glycerol-3-phosphate acyltransferase converts LPA into phosphatidic acid (PA or 1,2-diacyl-sn-glycerol 3-phosphate) by esterifying an acyl-group to the sn-2 position of the glycerol backbone. PA is then transferred to the inner mitochondrial membrane to continue cardiolipin synthesis. Fourth, magnesium-dependent phosphatidate cytidylyltransferase catalyzes the conversion of PA into CDP-diacylglycerol. Fifth, CDP-diacylglycerol--glycerol-3-phosphate 3-phosphatidyltransferase synthesizes phosphatidylglycerophosphate (PGP). Sixth, phosphatidylglycerophosphatase and protein-tyrosine phosphatase dephosphorylates PGP to form phosphatidylglycerol (PG). Last, cardiolipin synthase catalyzes the synthesis of cardiolipin by transferring a phosphatidyl group from a second CDP-diacylglycerol to PG. It requires a divalent metal cation cofactor.

Reactions among these elements:
1. Dihydroxyacetone phosphate + NADH => Glycerol 3-phosphate + NAD; enzyme: Glycerol-3-phosphate dehydrogenase [NAD(+)], cytoplasmic (GPD1)
2. Eicosadienoyl-CoA + Glycerol 3-phosphate => Coenzyme A + LysoPA(20:2(11Z,14Z)/0:0); enzyme: Glycerol-3-phosphate acyltransferase (GPAM)
3. LysoPA(20:2(11Z,14Z)/0:0) + Eicosapentaenoyl-CoA => Coenzyme A + PA(20:2(11Z,14Z)/20:5(5Z,8Z,11Z,14Z,17Z)); enzyme: 1-Acyl-sn-glycerol-3-phosphate acyltransferase epsilon

Proteins:
Glycerol-3-phosphate dehydrogenase [NAD(+)], cytoplasmic (GPD1, P21695); 1-Acyl-sn-glycerol-3-phosphate acyltransferase epsilon (AGPAT5, Q9NUQ2); Phosphatidate cytidylyltransferase 2 (CDS2, O95674); CDP-diacylglycerol--glycerol-3-phosphate 3-phosphatidyltransferase, mitochondrial (PGS1, Q32NB8); Phosphatidylglycerophosphatase and protein-tyrosine phosphatase 1 (PTPMT1, Q8WUK0); Cardiolipin synthase (CRLS1, Q9UJA2); Glycerol-3-phosphate acyltransferase

Genes in the diagram:
GPAM

Metabolites:
Coenzyme A; Cytidine monophosphate; Cytidine triphosphate; Dihydroxyacetone phosphate; Eicosadienoyl-CoA; Eicosapentaenoyl-CoA; Glycerol 3-phosphate; Hydrogen Ion; LysoPA(20:2(11Z,14Z)/0:0); NAD; NADH; PA(20:2(11Z,14Z)/20:5(5Z,8Z,11Z,14Z,17Z)); PG(16:0/16:0); Phosphate; Pyrophosphate; Water

References:
PMID 16678169, PMID 21173190, PMID 22409430, PMID 16460752, PMID 24549054, PMID 7772607, PMID 14702039, PMID 17974005